Microcystis_aeruginosa_PCC_9807_net_KBase_model (jackmeersman/ComputationalBiologyResearch): Alanine, aspartate and glutamate metabolism
Organism: Microcystis aeruginosa PCC 9807
15 reactions and 26 genes.
The model file names no subsystems; reactions are grouped by the subsystem or pathway that their identifiers have in BiGG, VMH, KEGG or MetaCyc, so a group may be only a fragment of its pathway.

reaction | equation | compartment | EC | gene rule | PMID
rxn00503_c0: S 1 pyrroline 5 carboxylate NAD oxidoreductase | 2 H2O + NAD + 1-Pyrroline-5-carboxylate <=> NADH + L-Glutamate + H+ | cytosol_0 | 1.5.1.12 | kb|g.24954.CDS.1245 | -
rxn00555_c0: L glutamine D fructose 6 phosphate isomerase deaminating | L-Glutamine + D-fructose-6-phosphate <=> L-Glutamate + D-Glucosamine phosphate | cytosol_0 | 2.6.1.16 | kb|g.24954.CDS.3844 | -
rxn00187_c0: L-Glutamate:ammonia ligase (ADP-forming) | ATP + NH3 + L-Glutamate => ADP + Phosphate + L-Glutamine + H+ | cytosol_0 | 6.3.1.2 | ((kb|g.24954.CDS.5228)) or ((kb|g.24954.CDS.4068)) | -
rxn00189_c0: L-Glutamine amidohydrolase | H2O + L-Glutamine => NH3 + L-Glutamate | cytosol_0 | 3.5.1.2, 3.5.1.38, 6.3.5.4 | ((kb|g.24954.CDS.2103 or kb|g.24954.CDS.4793)) or ((kb|g.24954.CDS.1181)) | -
rxn00184_c0: L-Glutamate:NADP+ oxidoreductase (deaminating) | H2O + NADP + L-Glutamate <=> NADPH + NH3 + 2-Oxoglutarate + H+ | cytosol_0 | 1.4.1.3, 1.4.1.4 | kb|g.24954.CDS.5149 | -
rxn00260_c0: L-Aspartate:2-oxoglutarate aminotransferase | 2-Oxoglutarate + L-Aspartate <=> L-Glutamate + Oxaloacetate | cytosol_0 | 2.6.1.1 | kb|g.24954.CDS.948 or kb|g.24954.CDS.2866 or kb|g.24954.CDS.4713 or kb|g.24954.CDS.4760 | -
rxn00194_c0: L glutamate 1 carboxy lyase 4 aminobutanoate forming | L-Glutamate + H+ => CO2 + GABA | cytosol_0 | 4.1.1.15 | kb|g.24954.CDS.3556 | -
rxn00085_c0: L-Glutamate:NADP+ oxidoreductase (transaminating) | NADP + 2 L-Glutamate <=> NADPH + 2-Oxoglutarate + L-Glutamine + H+ | cytosol_0 | 1.4.1.13 | (kb|g.24954.CDS.5208) and (kb|g.24954.CDS.3180) | -
rxn00508_c0: Succinate-semialdehyde:NAD+ oxidoreductase | H2O + NAD + 4-Oxobutanoate => NADH + Succinate + 2 H+ | cytosol_0 | 1.2.1.16, 1.2.1.24 | kb|g.24954.CDS.3139 | -
rxn00113_c0: Carbon dioxide ammonia ligase ADP forming carbamate phosphorylating | H2O + 2 ATP + CO2 + NH3 <=> 2 ADP + Phosphate + 3 H+ + Carbamoylphosphate | cytosol_0 | 6.3.4.16, 6.3.4.16- | kb|g.24954.CDS.3191 | -
rxn00278_c0: L-Alanine:NAD+ oxidoreductase (deaminating) | H2O + NAD + L-Alanine <=> NADH + NH3 + Pyruvate + H+ | cytosol_0 | 1.4.1.1 | kb|g.24954.CDS.1609 | -
rxn00342_c0: L-Asparagine amidohydrolase | H2O + L-Asparagine => NH3 + L-Aspartate | cytosol_0 | 3.5.1.1, 3.5.1.38 | kb|g.24954.CDS.1769 | -
rxn00262_c0: L-Aspartic acid:oxygen oxidoreductase (deaminating) | H2O + O2 + L-Aspartate => NH3 + H2O2 + Oxaloacetate | cytosol_0 | 1.4.3.16, 1.4.3.2 | kb|g.24954.CDS.4520 | -
rxn01434_c0: L-Citrulline:L-aspartate ligase (AMP-forming) | ATP + L-Aspartate + Citrulline <=> PPi + AMP + 2 H+ + L-Argininosuccinate | cytosol_0 | 6.3.4.5 | kb|g.24954.CDS.553 | -
rxn00802_c0: 2 Nomega L argininosuccinate arginine lyase fumarate forming | L-Argininosuccinate <=> L-Arginine + Fumarate | cytosol_0 | 4.3.2.1 | kb|g.24954.CDS.4301 or kb|g.24954.CDS.1307 or kb|g.24954.CDS.802 or kb|g.24954.CDS.1636 or kb|g.24954.CDS.896 | -